AGORA 1.03 Staphylococcus sciuri subsp. sciuri Z8: Reactions with no subsystem
Organism: Staphylococcus sciuri subsp. sciuri Z8
8 reactions and 17 genes.

- ADP [cytosol] + 4 H+ [extracellular space] + phosphate [cytosol] → ATP [cytosol] + H2O [cytosol] + 3 H+ [cytosol]. ATP synthase (four protons for one ATP), encoded by g.244081.CDS.365 and unknown genes and g.244081.CDS.621 and g.244081.CDS.817 and unknown gene and g.244081.CDS.224 and unknown gene and g.244081.CDS.34.
- 2 H+ [cytosol] + 0.5 O2 [cytosol] + Ubiquinol-8 [cytosol] → H2O [cytosol] + 2 H+ [extracellular space] + Ubiquinone-8 [cytosol]. cytochrome oxidase bd (ubiquinol-8: 2 protons), encoded by (g.244081.CDS.1573 and g.244081.CDS.1549) or unknown genes and g.244081.CDS.40 and unknown gene) or (g.244081.CDS.167 and g.244081.CDS.1977 and g.244081.CDS.1020 and g.244081.CDS.1645 and g.244081.CDS.361 and g.244081.CDS.1832).
- Hydrogen [cytosol] + 2 H+ [cytosol] + Ubiquinone-8 [cytosol] → 2 H+ [extracellular space] + Ubiquinol-8 [cytosol]. hydrogenase (ubiquinone-8: 2 protons), encoded by unknown genes and g.244081.CDS.1573 and unknown genes.
- H+ + NADH + Ubiquinone-8 → NAD+ + Ubiquinol-8 in the cytosol. NADH dehydrogenase (ubiquinone-8 ), encoded by (g.244081.CDS.190 or g.244081.CDS.134) or g.244081.CDS.2462.
- 2-Demethylmenaquinone 8 + H+ + NADH → 2-Demethylmenaquinol 8 + NAD+ in the cytosol. NADH dehydrogenase (demethylmenaquinone-8 & 0 protons), encoded by (g.244081.CDS.190 or g.244081.CDS.134) or g.244081.CDS.2462.
- 2 H+ [cytosol] + Menaquinol 8 [cytosol] + 0.5 O2 [cytosol] → H2O [cytosol] + 2 H+ [extracellular space] + Menaquinone 8 [cytosol]. cytochrome oxidase bd (menaquinol-8: 2 protons), encoded by g.244081.CDS.1573 or g.244081.CDS.1549 or g.244081.CDS.40.
- H+ + Menaquinone 8 + NADH → Menaquinol 8 + NAD+ in the cytosol. NADH dehydrogenase (menaquinone-8 & 0 protons), encoded by (g.244081.CDS.190 or g.244081.CDS.134) or g.244081.CDS.2462.
- 0.0079397 10-Formyltetrahydrofolate + 0.0079397 2-Demethylmenaquinone 8 + 0.0079397 5-Methyltetrahydrofolate + 0.0079397 acyl carrier protein + 0.0018061 Peptidoglycan polymer (n subunits) + 0.0079397 Adenosylcobalamin + 0.0018061 Anteisoheptadecanoyllipoteichoic acid (n=24), linked, unsubstituted + 0.0018061 Anteisoheptadecanoyllipoteichoic acid (n=24), linked, N-acetyl-D-glucosamine + 0.0018061 Anteisoheptadecanoyllipoteichoic acid (n=24), linked, D-alanine substituted + 0.0018061 Anteisoheptadecanoyllipoteichoic acid (n=24), linked, glucose substituted + 0.26756 L-alanine + 0.0079397 S-Adenosyl-L-methionine + 0.1934 L-argininium(1+) + 0.14833 L-asparagine + 0.14833 L-aspartate(1-) + 41.2914 ATP + 0.0079397 calcium(2+) + 0.0079397 Chloride + 0.0085871 cardiolipin (tetraoctadecanoyl, n-C18:0) + 0.0085871 cardiolipin (14-methyl-hexadecanoyl, anteiso-C17) + 0.0085871 cardiolipin (15-methyl-hexadecanoyl, iso-C17) + 0.0079397 CoA + 0.0079397 Co2+ + 0.026124 CTP + 0.0079397 Cu2+ + 0.056954 L-cysteine + 0.018162 dATP + 0.0087166 dCTP + 0.0087166 dGTP + DNA replication + 0.018162 dTTP + 0.0079397 FAD + 0.0079397 Fe2+ + 0.0079397 Fe3+ + 0.26101 L-glutamine + 0.26101 L-glutamate(1-) + 0.40933 Glycine + 0.0018061 glycerol teichoic acid (n=45), linked, unsubstituted + 0.0018061 glycerol teichoic acid (n=45), linked, D-ala substituted + 0.0018061 glycerol teichoic acid (n=45), linked, glucose substituted + 0.0079397 Reduced glutathione + 0.042403 GTP + 41.257 H+ + 0.081948 L-histidine + 0.0018061 Isoheptadecanoyllipoteichoic acid (n=24), linked, unsubstituted + 0.0018061 Isoheptadecanoyllipoteichoic acid (n=24), linked, N-acetyl-D-glucosamine + 0.0018061 Isoheptadecanoyllipoteichoic acid (n=24), linked, D-alanine substituted + 0.0018061 Isoheptadecanoyllipoteichoic acid (n=24), linked, glucose substituted + 0.27043 L-isoleucine + 0.0079397 potassium + 0.34746 L-leucine + 0.3237 L-lysinium(1+) + 0.1135 L-methionine + 0.0079397 magnesium + 0.0079397 Mn2+ + 0.0079397 Menaquinone 8 + 0.0079397 NAD+ + 0.0079397 NADP+ + 0.0085871 phosphatidylethanolamine (dioctadecanoyl, n-C18:0) + 0.0085871 Phosphatidylethanolamine (14-methyl-hexadecanoyl, anteiso-C17) + 0.0085871 Phosphatidylethanolamine (15-methyl-hexadecanoyl, iso-C17) + 0.0085871 Phosphatidylglycerol (dioctadecanoyl, n-C18:0) + 0.0085871 Phosphatidylglycerol (14-methyl-hexadecanoyl, anteiso-C17) + 0.0085871 Phosphatidylglycerol (15-methyl-hexadecanoyl, iso-C17) + 0.17619 L-phenylalanine + 0.0079397 Protoheme + 0.16103 L-proline + Protein biosynthesis + 0.0079397 Putrescine + 0.0079397 Pyridoxal 5-phosphate + 0.0079397 Ubiquinone-8 + 0.0079397 Riboflavin + RNA transcription + 0.21675 L-serine + 0.0079397 Siroheme + 0.0079397 sulfate + 0.0079397 Spermidine + 0.0018061 Stearoyllipoteichoic acid (n=24), linked, unsubstituted + 0.0018061 Stearoyllipoteichoic acid (n=24), linked, N-acetyl-D-glucosamine + 0.0018061 Stearoyllipoteichoic acid (n=24), linked, D-alanine substituted + 0.0018061 Stearoyllipoteichoic acid (n=24), linked, glucose substituted + 0.0018061 minor teichoic acid (acetylgalactosamine glucose phosphate, n=30) + 0.0079397 5,6,7,8-Tetrahydrofolate + 0.0079397 Thiamine diphosphate + 0.18684 L-threonine + 0.054496 L-tryptophan + 0.11104 L-tyrosine + 0.0018061 Undecaprenyl diphosphate + 0.028225 UTP + 0.30772 L-valine + 0.0079397 Zinc → 0.0072242 Peptidoglycan polymer (n-1 subunits) + 41.257 ADP + 0.0079397 apoprotein + Produced biomass + 0.0079397 Cobinamide + 0.0079397 5,6-Dimethylbenzimidazole + 45.354 H2O + 41.2491 phosphate + 0.1849 Diphosphate in the cytosol. biomass039, no gene assigned.

Genes: g.244081.CDS.365, g.244081.CDS.621, g.244081.CDS.817, g.244081.CDS.224, g.244081.CDS.34, g.244081.CDS.1573, g.244081.CDS.1549, g.244081.CDS.40, g.244081.CDS.167, g.244081.CDS.1977, g.244081.CDS.1020, g.244081.CDS.1645, g.244081.CDS.361, g.244081.CDS.1832, g.244081.CDS.190, g.244081.CDS.134, g.244081.CDS.2462